SRR9219852.asm1 (Gibbons-Lab/2021_microbiome_course_data): Xenobiotic tolerance
Organism: an organism or community that the file does not name
11 reactions and 6 genes.
The model file names no subsystems; reactions are grouped by the subsystem or pathway that their identifiers have in BiGG, VMH, KEGG or MetaCyc, so a group may be only a fragment of its pathway.

1. TNT nitroreductase 4 Hydroxylamino 2 6 dinitrotoluene
   H+ + 2 NADPH + 2 4 6 Trinitrotoluene => 4 Hydroxylamino 2 6 dinitrotoluene + H2O + 2 NADP+  (cytosol)
   Genes: k141_20_40 or k141_45_36 or k141_47_319

2. 2 4 6 dinitrotoluene meisenheimer dihydrideTNT derived hydroxylamines condensation
   4 Hydroxylamino 2 6 dinitrotoluene + 2 4 6 trinitrotoluene Meisenheimer dihydride complex => N N bis 3 5 dinitrotolyl amine + H2O + Nitrite  (cytosol)
   Genes: none (spontaneous)

3. N N bis 3 5 dinitrotolyl  amine extrusion pump
   N N bis 3 5 dinitrotolyl amine [cytosol] + H+ [periplasm] => N N bis 3 5 dinitrotolyl amine [extracellular space] + H+ [cytosol]
   Genes: k141_112_8 and k141_18_6

4. TNT nitroreductase 4 Hydroxylamino 2 6 dinitrotoluene
   H+ + 2 NADH + 2 4 6 Trinitrotoluene => 4 Hydroxylamino 2 6 dinitrotoluene + H2O + 2 NAD+  (cytosol)
   Genes: k141_47_319 or k141_62_6

5. TNT nitroreductase 2 Hydroxylamino 4 6 dinitrotoluene
   H+ + 2 NADPH + 2 4 6 Trinitrotoluene => 2 Hydroxylamino 4 6 dinitrotoluene + H2O + 2 NADP+  (cytosol)
   Genes: k141_20_40 or k141_47_319

6. 2 4 6 dinitrotoluene meisenheimer dihydrideTNT derived hydroxylamines condensation
   2 Hydroxylamino 4 6 dinitrotoluene + 2 4 6 trinitrotoluene Meisenheimer dihydride complex => N 2 methyl 3 5 dinitrophenyl 4 methyl 3 5 dinitroaniline + H2O + Nitrite  (cytosol)
   Genes: none (spontaneous)

7. N  2 methyl 3 5 dinitrophenyl  4 methyl 3 5 dinitroaniline extrusion pump
   N 2 methyl 3 5 dinitrophenyl 4 methyl 3 5 dinitroaniline [cytosol] + H+ [periplasm] => N 2 methyl 3 5 dinitrophenyl 4 methyl 3 5 dinitroaniline [extracellular space] + H+ [cytosol]
   Genes: k141_112_8 and k141_18_6

8. TNT nitroreductase 2 Hydroxylamino 4 6 dinitrotoluene
   H+ + 2 NADH + 2 4 6 Trinitrotoluene => 2 Hydroxylamino 4 6 dinitrotoluene + H2O + 2 NAD+  (cytosol)
   Genes: k141_47_319

9. TNT nitroreductase Meisenheimer monohydride complex forming
   H+ + NADPH + 2 2 4 6 Trinitrotoluene => NADP+ + 2 2 4 6 Trinitrotoluene Meisenheimer monohydride complex  (cytosol)
   Genes: k141_47_319

10. TNT nitroreductase Meisenheimer dihydride complex forming
   H+ + NADPH + 2 2 4 6 Trinitrotoluene Meisenheimer monohydride complex => NADP+ + 2 2 4 6 trinitrotoluene Meisenheimer dihydride complex  (cytosol)
   Genes: k141_47_319

11. 2 4 6 trinitrotoluene extrusion pump
   H+ [periplasm] + 2 4 6 Trinitrotoluene [cytosol] => H+ [cytosol] + 2 4 6 Trinitrotoluene [extracellular space]
   Genes: k141_112_8 and k141_18_6

Genes: k141_112_8, k141_18_6, k141_20_40, k141_45_36, k141_47_319, k141_62_6